Glycine, serine and threonine metabolism in Methanococcus maripaludis S2
Subsystem of Methanococcus_maripaludis_S2_SEED_model (marichards/methanococcus), a genome-scale metabolic model of Methanococcus maripaludis S2. It holds 16 reactions and 14 genes.
The model file names no subsystems; reactions are grouped by the subsystem or pathway that their identifiers have in BiGG, VMH, KEGG or MetaCyc, so a group may be only a fragment of its pathway.

1. L-Homoserine:NADP+ oxidoreductase, EC 1.1.1.3
   NADP + L-Homoserine → L-Aspartate4-semialdehyde + NADPH + H+  (cytosol_0)
   Genes: kb|g.575.peg.1702

2. 3-Phospho-D-glycerate:NAD+ 2-oxidoreductase, EC 1.1.1.95
   NAD + 3-Phosphoglycerate ⇌ 3-Phosphonooxypyruvate + NADH + H+  (cytosol_0)
   Genes: kb|g.575.peg.1588 or kb|g.575.peg.870

3. 3-Phosphoserine:2-oxoglutarate aminotransferase, EC 2.6.1.52
   L-Glutamate + 3-Phosphonooxypyruvate → 2-Oxoglutarate + phosphoserine  (cytosol_0)
   Genes: kb|g.575.peg.391

4. L-O-Phosphoserine phosphohydrolase, EC 3.1.3.3
   H2O + phosphoserine → L-Serine + H+ + Phosphate  (cytosol_0)
   Genes: kb|g.575.peg.542 or kb|g.575.peg.541

5. L-Serine hydro-lyase (adding indoleglycerol-phosphate), EC 4.2.1.20
   Indoleglycerol phosphate + L-Serine → Glyceraldehyde3-phosphate + H2O + L-Tryptophan  (cytosol_0)
   Genes: kb|g.575.peg.1002 and kb|g.575.peg.1003

6. L-Serine hydro-lyase (adding homocysteine), EC 4.2.1.22
   H2S + L-Serine → H2O + L-Cysteine  (cytosol_0)
   Genes: unknown gene

7. L-Homoserine:NAD+ oxidoreductase, EC 1.1.1.3
   NAD + L-Homoserine → NADH + L-Aspartate4-semialdehyde + H+  (cytosol_0)
   Genes: kb|g.575.peg.1702

8. ATP:L-homoserine O-phosphotransferase, EC 2.7.1.39
   ATP + L-Homoserine ⇌ ADP + O-Phospho-L-homoserine  (cytosol_0)
   Genes: kb|g.575.peg.295

9. O-Phospho-L-homoserine phospho-lyase (adding water), EC 4.2.99.2
   H2O + O-Phospho-L-homoserine → H+ + Phosphate + L-Threonine  (cytosol_0)
   Genes: kb|g.575.peg.135

10. L-threonine ammonia-lyase, EC 4.3.1.19
   L-Threonine → 2-Oxobutyrate + NH3  (cytosol_0)
   Genes: unknown gene

11. L-Threonine:NAD+ oxidoreductase, EC 1.1.1.103
   NAD + L-Threonine → NADH + L-2-Amino-acetoacetate + H+  (cytosol_0)
   Genes: unknown gene

12. Succinyl-CoA:glycine C-succinyl-transferase(decarboxylating), EC 2.3.1.29
   CoA + L-2-Amino-acetoacetate → Acetyl-CoA + Glycine  (cytosol_0)
   Genes: kb|g.575.peg.1574

13. L-Threonine acetaldehyde-lyase, EC 4.1.2.5
   L-Threonine → Acetaldehyde + Glycine  (cytosol_0)
   Genes: unknown gene

14. ATP:L-aspartate 4-phosphotransferase, EC 2.7.2.4
   L-Aspartate + ATP + H+ ⇌ 4-Phospho-L-aspartate + ADP  (cytosol_0)
   Genes: kb|g.575.peg.1017

15. L-Aspartate-4-semialdehyde:NADP+ oxidoreductase (phosphorylating), EC 1.2.1.11
   4-Phospho-L-aspartate + NADPH → NADP + L-Aspartate4-semialdehyde + Phosphate  (cytosol_0)
   Genes: kb|g.575.peg.1391

16. dihydrolipoylprotein:NAD+ oxidoreductase, EC 1.8.1.4
   NAD + Dihydrolipolprotein ⇌ NADH + H+ + Lipoylprotein  (cytosol_0)
   Genes: kb|g.575.peg.1332

Genes: kb|g.575.peg.1702, kb|g.575.peg.1588, kb|g.575.peg.870, kb|g.575.peg.135, kb|g.575.peg.1002, kb|g.575.peg.1003, kb|g.575.peg.295, kb|g.575.peg.1017, kb|g.575.peg.1391, kb|g.575.peg.1332, kb|g.575.peg.542, kb|g.575.peg.541, kb|g.575.peg.391, kb|g.575.peg.1574